One subsystem of Path2Models BMID000000142005, a genome-scale metabolic model of Myxococcus fulvus (strain ATCC BAA-855 / HW-1): 32 reactions and 36 genes.
The model assigns no subsystems; reactions are grouped by the KEGG pathway of their KEGG reaction, so a group may be only a fragment of its pathway. Arrows are two-way because the pipeline did not curate directions.

1. succinyl-CoA:acetoacetate CoA-transferase, EC 2.8.3.5
   acetoacetate + succinyl-CoA(5-) <=> acetoacetyl-CoA(4-) + succinate(2-)  (intracellular)
   Genes: LILAB_27145 or LILAB_27150

2. Acetyl-CoA:acetyl-CoA C-acetyltransferase, EC 2.3.1.16, 2.3.1.9
   CoA + acetoacetyl-CoA(4-) <=> 2 acetyl-CoA(4-)  (intracellular)
   Genes: LILAB_11485 or LILAB_27155

3. acetyl-CoA:acetoacetyl-CoA C-acetyltransferase (thioester-hydrolysing, carboxymethyl-forming), EC 2.3.3.10, 4.1.3.5
   H(+) + CoA + (3S)-3-hydroxy-3-methylglutaryl-CoA(5-) <=> acetoacetyl-CoA(4-) + H2O + acetyl-CoA(4-)  (intracellular)
   Genes: LILAB_21430 or LILAB_29495

4. (S)-3-hydroxy-3-methylglutaryl-CoA acetoacetate-lyase (acetyl-CoA-forming), EC 4.1.3.4
   acetoacetate + acetyl-CoA(4-) <=> (3S)-3-hydroxy-3-methylglutaryl-CoA(5-)  (intracellular)
   Genes: LILAB_26940 or MetaCyc_GJEO_5396_MONOMER

5. acetyl-CoA:propanoyl-CoA 2-C-acetyltransferase, EC 2.3.1.16, 2.3.1.9
   CoA + 2-methylacetoacetyl-CoA(4-) <=> acetyl-CoA(4-) + propionyl-CoA(4-)  (intracellular)
   Genes: LILAB_16875

6. Propanoyl-CoA:carbon-dioxide ligase (ADP-forming), EC 6.4.1.3
   H(+) + (S)-methylmalonyl-CoA(5-) + ADP + phosphate <=> ATP + bicarbonate + propionyl-CoA(4-)  (intracellular)
   Genes: LILAB_03050

7. (S)-Methylmalonate semialdehyde:NAD+ oxidoreductase (CoA-propanoylating), EC 1.2.1.27
   CoA + NAD(+) + (S)-methylmalonate semialdehyde <=> NADH(2-) + CO(2) + propionyl-CoA(4-)  (intracellular)
   Genes: LILAB_08125

8. R07603, EC 1.2.4.4
   2 H(+) + (S)-3-methyl-2-oxovalerate + Thiamine diphosphate <=> CO(2) + 2-Methyl-1-hydroxybutyl-TPP  (intracellular)
   Genes: LILAB_30825 or LILAB_30830 or LILAB_07270 or LILAB_29235

9. R07604, EC 1.2.4.4
   H(+) + [Dihydrolipoyllysine-residue (2-methylpropanoyl)transferase] S-(2-methylbutanoyl)dihydrolipoyllysine + Thiamine diphosphate <=> 2-Methyl-1-hydroxybutyl-TPP + Enzyme N6-(lipoyl)lysine  (intracellular)
   Genes: LILAB_30825 or LILAB_30830 or LILAB_07270 or LILAB_29235

10. enzyme N6-(dihydrolipoyl)lysine:NAD+ oxidoreductase, EC 1.8.1.4
   H(+) + NADH(2-) + Enzyme N6-(lipoyl)lysine <=> dihydrolipoylprotein + NAD(+)  (intracellular)
   Genes: LILAB_07270 or LILAB_29235 or LILAB_16110 or LILAB_16125 or LILAB_30825 or LILAB_30830 or LILAB_21025 or LILAB_21030 or LILAB_21035 or LILAB_29225

11. (S)-2-methylbutanoyl-CoA:enzyme N6-(dihydrolipoyl)lysine S-(2-methylbutanoyl)transferase, EC 2.3.1.168
   dihydrolipoylprotein + 2-methylbutanoyl-CoA <=> CoA + [Dihydrolipoyllysine-residue (2-methylpropanoyl)transferase] S-(2-methylbutanoyl)dihydrolipoyllysine  (intracellular)
   Genes: LILAB_07270 or LILAB_29235 or LILAB_30825 or LILAB_30830

12. (3R)-beta-leucine:NAD+ oxidoreductase(deaminating), EC 1.4.1.9
   H2O + (3R)-beta-leucine zwitterion + NAD(+) <=> H(+) + NADH(2-) + NH4(+) + 3-oxo-4-methylpentanoate  (intracellular)
   Genes: LILAB_03265

13. L-leucine:NAD+ oxidoreductase (deaminating), EC 1.4.1.9
   H(+) + NADH(2-) + NH4(+) + 4-methyl-2-oxopentanoate <=> L-leucine zwitterion + H2O + NAD(+)  (intracellular)
   Genes: LILAB_03265 or LILAB_00795 or LILAB_22680

14. L-Leucine:2-oxoglutarate aminotransferase, EC 2.6.1.42, 2.6.1.6, 2.6.1.67
   4-methyl-2-oxopentanoate + L-glutamate <=> L-leucine zwitterion + 2-oxoglutarate  (intracellular)
   Genes: LILAB_00795 or LILAB_22680 or LILAB_03265 or MetaCyc_GJEO_4529_MONOMER

15. L-Valine:2-oxoglutarate aminotransferase, EC 2.6.1.42, 2.6.1.6
   3-methyl-2-oxobutanoate + L-glutamate <=> L-valine zwitterion + 2-oxoglutarate  (intracellular)
   Genes: LILAB_00795 or LILAB_22680 or LILAB_03265 or MetaCyc_GJEO_4529_MONOMER

16. L-Isoleucine:2-oxoglutarate aminotransferase, EC 2.6.1.42, 2.6.1.67
   2-oxoglutarate + L-isoleucine zwitterion <=> (S)-3-methyl-2-oxovalerate + L-glutamate  (intracellular)
   Genes: LILAB_00795 or LILAB_22680 or LILAB_03265 or MetaCyc_GJEO_4529_MONOMER

17. L-Isoleucine:oxygen oxidoreductase (deaminating), EC 1.4.3.2
   H2O + L-isoleucine zwitterion + dioxygen <=> NH4(+) + hydrogen peroxide + (S)-3-methyl-2-oxovalerate  (intracellular)
   Genes: LILAB_00795 or LILAB_22680

18. L-Valine:NAD+ oxidoreductase(deaminating), EC 1.4.1.23, 1.4.1.9
   H(+) + NADH(2-) + NH4(+) + 3-methyl-2-oxobutanoate <=> L-valine zwitterion + H2O + NAD(+)  (intracellular)
   Genes: LILAB_03265 or LILAB_00795 or LILAB_22680

19. 3-Hydroxy-2-methylpropanoate:NAD+ oxidoreductase, EC 1.1.1.31, 1.1.1.35
   3-hydroxy-2-isobutyrate + NAD(+) <=> H(+) + NADH(2-) + (S)-methylmalonate semialdehyde  (intracellular)
   Genes: LILAB_11490 or LILAB_34685 or MetaCyc_GJEO_6348_MONOMER

20. L-3-amino-isobutanoate:2-oxoglutarate aminotransferase, EC 2.6.1.22
   2-oxoglutarate + (S)-3-aminoisobutyric acid zwitterion <=> L-glutamate + (S)-methylmalonate semialdehyde  (intracellular)
   Genes: MetaCyc_GJEO_2892_MONOMER

21. (2S,3S)-3-hydroxy-2-methylbutanoyl-CoA:NAD+ oxidoreductase, EC 1.1.1.178, 1.1.1.35
   H(+) + NADH(2-) + 2-methylacetoacetyl-CoA(4-) <=> (2S,3S)-3-hydroxy-2-methylbutanoyl-CoA(4-) + NAD(+)  (intracellular)
   Genes: LILAB_11490 or LILAB_34685

22. (2S,3S)-3-Hydroxy-2-methylbutanoyl-CoA hydro-liase, EC 4.2.1.17
   H2O + 2-methylbut-2-enoyl-CoA <=> (2S,3S)-3-hydroxy-2-methylbutanoyl-CoA(4-)  (intracellular)
   Genes: LILAB_11490 or LILAB_17050 or LILAB_17935 or LILAB_21190 or LILAB_34685

23. R07600, EC 1.2.4.4
   H(+) + [Dihydrolipoyllysine-residue (2-methylpropanoyl)transferase] S-(2-methylpropanoyl)dihydrolipoyllysine + Thiamine diphosphate <=> 2-Methyl-1-hydroxypropyl-TPP + Enzyme N6-(lipoyl)lysine  (intracellular)
   Genes: LILAB_30825 or LILAB_30830

24. R07599, EC 1.2.4.4
   2 H(+) + 3-methyl-2-oxobutanoate + Thiamine diphosphate <=> CO(2) + 2-Methyl-1-hydroxypropyl-TPP  (intracellular)
   Genes: LILAB_30825 or LILAB_30830

25. R07601, EC 1.2.4.4
   2 H(+) + 4-methyl-2-oxopentanoate + Thiamine diphosphate <=> CO(2) + 3-Methyl-1-hydroxybutyl-TPP  (intracellular)
   Genes: LILAB_30825 or LILAB_30830

26. R07602, EC 1.2.4.4
   H(+) + [Dihydrolipoyllysine-residue (2-methylpropanoyl)transferase] S-(3-methylbutanoyl)dihydrolipoyllysine + Thiamine diphosphate <=> 3-Methyl-1-hydroxybutyl-TPP + Enzyme N6-(lipoyl)lysine  (intracellular)
   Genes: LILAB_30825 or LILAB_30830

27. (R)-Methylmalonyl-CoA CoA-carbonylmutase, EC 5.4.99.2
   succinyl-CoA(5-) <=> (R)-methylmalonyl-CoA(5-)  (intracellular)
   Genes: LILAB_19015 or LILAB_19025 or LILAB_19030

28. (S)-3-Hydroxyisobutyryl-CoA hydro-lyase, EC 4.2.1.17
   H2O + methacrylyl-CoA <=> (S)-3-hydroxyisobutyryl-CoA  (intracellular)
   Genes: LILAB_11490 or LILAB_17050 or LILAB_17935 or LILAB_21190 or LILAB_34685

29. 2-methylpropanoyl-CoA:(acceptor) 2,3-oxidoreductase, EC 1.3.8.1, 1.3.8.7, 1.3.99.-, 1.3.99.12
   AH2 + methacrylyl-CoA <=> isobutyryl-CoA + an oxidized electron acceptor  (intracellular)
   Genes: LILAB_16665

30. (S)-2-methylbutanoyl-CoA:acceptor 2,3-oxidoreductase, EC 1.3.8.1, 1.3.8.7, 1.3.99.12, 1.3.99.2, 1.3.99.3
   AH2 + 2-methylbut-2-enoyl-CoA <=> 2-methylbutanoyl-CoA + an oxidized electron acceptor  (intracellular)
   Genes: LILAB_16665

31. 3-methylbutanoyl-CoA:(acceptor) 2,3-oxidoreductase, EC 1.3.8.4, 1.3.8.7, 1.3.99.10, 1.3.99.3
   H(+) + isovaleryl-CoA + FAD <=> H(+) + FADH2 + 3-methylbut-2-enoyl-CoA  (intracellular)
   Genes: LILAB_16665

32. 3-Hydroxyisopentyl-CoA hydro-lyase, EC 4.2.1.17
   H2O + 3-methylbut-2-enoyl-CoA <=> 3-hydroxyisovaleryl-CoA  (intracellular)
   Genes: LILAB_11490 or LILAB_17050 or LILAB_17935 or LILAB_21190 or LILAB_34685

Genes: LILAB_07270, LILAB_29235, LILAB_16110, LILAB_16125, LILAB_30825, LILAB_30830, LILAB_21025, LILAB_21030, LILAB_21035, LILAB_29225, LILAB_11485, LILAB_27155, LILAB_21430, LILAB_29495, LILAB_26940, MetaCyc_GJEO_5396_MONOMER, LILAB_27145, LILAB_27150, LILAB_03265, LILAB_11490, LILAB_17050, LILAB_17935, LILAB_21190, LILAB_34685, LILAB_00795, LILAB_22680, MetaCyc_GJEO_4529_MONOMER, LILAB_16875, MetaCyc_GJEO_6348_MONOMER, LILAB_19015, LILAB_19025, LILAB_19030, LILAB_03050, LILAB_08125, LILAB_16665, MetaCyc_GJEO_2892_MONOMER

Subsystem: Valine, leucine and isoleucine degradation